Pathway: Biosynthesis of secondary metabolites - Rhizobium sp. 11515TR (part 2 of 3)
KEGG pathway rhr01110
Organism: Rhizobium sp. 11515TR (Prokaryotes > Bacteria > Alphaproteobacteria > Rhizobium)
Genes are placed on KEGG's reference pathway by orthology. The organism may not use every step.

[Ornithine-ammonia cycle (module M00978, partly present)]
(2) L-Glutamine <=> Carbamoyl phosphate. 2 ATP + L-Glutamine + HCO3- + H2O <=> 2 ADP + Orthophosphate + L-Glutamate + Carbamoyl phosphate (R00575, EC 6.3.5.5). Catalysed by carbamoyl-phosphate synthase large subunit: CKA34_15365; carbamoyl-phosphate synthase small subunit: CKA34_15320.
(3) Carbamoyl phosphate <=> L-Citrulline. Carbamoyl phosphate + L-Ornithine <=> Orthophosphate + L-Citrulline (R01398, EC 2.1.3.3). Catalysed by ornithine carbamoyltransferase: argF (CKA34_05965), CKA34_24550.
(4) L-Citrulline <=> N-(L-Arginino)succinate. ATP + L-Citrulline + L-Aspartate <=> AMP + Diphosphate + N-(L-Arginino)succinate (R01954, EC 6.3.4.5). Catalysed by argininosuccinate synthase: CKA34_00290, CKA34_21055.
(5) N-(L-Arginino)succinate <=> L-Arginine. N-(L-Arginino)succinate <=> Fumarate + L-Arginine (R01086, EC 4.3.2.1). Catalysed by argininosuccinate lyase: argH (CKA34_19255), argH (CKA34_28760).
(6) L-Arginine <=> CO2 + Ammonia. Reaction R13308. No gene is listed for this step.

[Pantothenate biosynthesis, valine/L-aspartate => pantothenate (module M00119, partly present)]
(1) L-Valine <=> 3-Methyl-2-oxobutanoic acid. Reaction R01214 (CKA34_08285, CKA34_17865), as in step 5 of module M00019.
(2) 3-Methyl-2-oxobutanoic acid <=> 2-Dehydropantoate. 5,10-Methylenetetrahydrofolate + 3-Methyl-2-oxobutanoic acid + H2O <=> Tetrahydrofolate + 2-Dehydropantoate (R01226, EC 2.1.2.11). Catalysed by 3-methyl-2-oxobutanoate hydroxymethyltransferase: panB (CKA34_14625), CKA34_26570.
(3) 2-Dehydropantoate <=> (R)-Pantoate. (R)-Pantoate + NADP+ <=> 2-Dehydropantoate + NADPH + H+ (R02472, EC 1.1.1.169). Catalysed by 2-dehydropantoate 2-reductase: CKA34_03270, CKA34_11170, CKA34_31090.
(4) New starting compound: L-Aspartate <=> beta-Alanine. Reaction R00489. No gene is listed for this step.
(5) (R)-Pantoate + beta-Alanine <=> Pantothenate. ATP + (R)-Pantoate + beta-Alanine <=> AMP + Diphosphate + Pantothenate (R02473, EC 6.3.2.1). Catalysed by pantoate--beta-alanine ligase: CKA34_14620.

[Aerobactin biosynthesis, lysine => aerobactin (module M00918, partly present)]
(1) L-Lysine <=> N6-Hydroxy-L-lysine. L-Lysine + Oxygen + NADPH + H+ <=> N6-Hydroxy-L-lysine + NADP+ + H2O (R00448, EC 1.14.13.59). Catalysed by lysine N6-hydroxylase: CKA34_19735.
(2) N6-Hydroxy-L-lysine <=> N6-Acetyl-N6-hydroxy-L-lysine. Acetyl-CoA + N6-Hydroxy-L-lysine <=> CoA + N6-Acetyl-N6-hydroxy-L-lysine (R03168, EC 2.3.1.102). Catalysed by acetyl CoA:N6-hydroxylysine acetyl transferase: CKA34_19745.
(3) N6-Acetyl-N6-hydroxy-L-lysine + Citrate <=> N2-Citryl-N6-acetyl-N6-hydroxy-L-lysine. Reaction R10090. No gene is listed for this step.
(4) N2-Citryl-N6-acetyl-N6-hydroxy-L-lysine <=> Aerobactin. Reaction R10091. No gene is listed for this step.

[Further reactions]
  Geranylgeranyl diphosphate <=> Prephytoene diphosphate. 2 Geranylgeranyl diphosphate <=> Diphosphate + Prephytoene diphosphate (R02065, EC 2.5.1.32). Catalysed by 15-cis-phytoene synthase: CKA34_11685.
  Prephytoene diphosphate <=> 15-cis-Phytoene. Prephytoene diphosphate <=> Diphosphate + 15-cis-Phytoene (R04218, EC 2.5.1.32). Catalysed by 15-cis-phytoene synthase: CKA34_11685.
  Acetyl-CoA <=> Acetoacetyl-CoA. 2 Acetyl-CoA <=> CoA + Acetoacetyl-CoA (R00238, EC 2.3.1.9). Catalysed by acetyl-CoA C-acetyltransferase: CKA34_00835, CKA34_01260, CKA34_06145, CKA34_29715.
  (5S,6S)-6-Amino-5-hydroxycyclohexa-1,3-diene-1-carboxylate <=> (1R,6S)-6-Amino-5-oxocyclohex-2-ene-1-carboxylate (R09707, EC 5.3.3.17). Catalysed by trans-2,3-dihydro-3-hydroxyanthranilate isomerase: CKA34_14265, CKA34_17670.
  2-Phosphoglycolate <=> Glycolate. 2-Phosphoglycolate + H2O <=> Glycolate + Orthophosphate (R01334, EC 3.1.3.18). Catalysed by phosphoglycolate phosphatase: CKA34_07165, CKA34_12990, gph (CKA34_13600).
  Glycolate + Oxygen <=> Glyoxylate + Hydrogen peroxide (R00475, EC 1.1.3.15). Catalysed by glycolate dehydrogenase FAD-linked subunit: CKA34_06950; glycolate dehydrogenase FAD-binding subunit: CKA34_06955; glycolate dehydrogenase iron-sulfur subunit: CKA34_06960.
  Hydrogen peroxide <=> Oxygen. 2 Hydrogen peroxide <=> Oxygen + 2 H2O (R00009, EC 1.11.1.6). Catalysed by catalase: CKA34_21355, CKA34_21765, CKA34_27365, CKA34_32475.
  Glycine <=> L-Serine. 5,10-Methylenetetrahydrofolate + Glycine + H2O <=> Tetrahydrofolate + L-Serine (R00945, EC 2.1.2.1). Catalysed by glycine hydroxymethyltransferase: glyA (CKA34_09570).
  Hydroxypyruvate <=> D-Glycerate. D-Glycerate + NAD+ <=> Hydroxypyruvate + NADH + H+ (R01388, EC 1.1.1.26, 1.1.1.81). Catalysed by glyoxylate reductase: CKA34_03685; glyoxylate/hydroxypyruvate reductase: CKA34_04130, CKA34_29190.
  Hydroxypyruvate <=> D-Glycerate. D-Glycerate + NADP+ <=> Hydroxypyruvate + NADPH + H+ (R01392, EC 1.1.1.79, 1.1.1.81). Catalysed by glyoxylate/hydroxypyruvate reductase: CKA34_04130, CKA34_29190.
  Glycine <=> Ammonia. Glycine + Tetrahydrofolate + NAD+ <=> 5,10-Methylenetetrahydrofolate + Ammonia + CO2 + NADH + H+ (R01221, EC 1.4.1.27). Catalysed by glycine cleavage system P protein (glycine dehydrogenase): gcvP (CKA34_13015); dihydrolipoyl dehydrogenase: CKA34_00075, lpdA (CKA34_12060), lpdA (CKA34_29690); glycine cleavage system T protein (aminomethyltransferase): gcvT (CKA34_13005), CKA34_31855, CKA34_31885; glycine cleavage system H protein: gcvH (CKA34_13010).
  Demethylmenaquinol <=> Menaquinol. Demethylmenaquinol + S-Adenosyl-L-methionine <=> Menaquinol + S-Adenosyl-L-homocysteine (R09736, EC 2.1.1.163). Catalysed by demethylmenaquinone methyltransferase / 2-methoxy-6-polyprenyl-1,4-benzoquinol methylase: CKA34_05275.
  4-Hydroxybenzoate + all-trans-Polyprenyl diphosphate <=> 4-Hydroxy-3-polyprenylbenzoate. all-trans-Polyprenyl diphosphate + 4-Hydroxybenzoate <=> 4-Hydroxy-3-polyprenylbenzoate + Diphosphate (R05000, EC 2.5.1.39). Catalysed by 4-hydroxybenzoate polyprenyltransferase: CKA34_07425, CKA34_12330.
  2-Polyprenyl-6-methoxyphenol <=> 2-Methoxy-6-all-trans-polyprenyl-1,4-benzoquinol. 2-Polyprenyl-6-methoxyphenol + Oxygen <=> 2-Methoxy-6-all-trans-polyprenyl-1,4-benzoquinol + H2O (R12658, EC 1.14.13.-). Catalysed by 2-octaprenyl-6-methoxyphenol hydroxylase: CKA34_00575, CKA34_12235.
  2-Methoxy-6-all-trans-polyprenyl-1,4-benzoquinol <=> 5-Methoxy-2-methyl-3-(all-trans-polyprenyl)benzene-1,4-diol. S-Adenosyl-L-methionine + 2-Methoxy-6-all-trans-polyprenyl-1,4-benzoquinol <=> S-Adenosyl-L-homocysteine + 5-Methoxy-2-methyl-3-(all-trans-polyprenyl)benzene-1,4-diol (R09737, EC 2.1.1.201). Catalysed by demethylmenaquinone methyltransferase / 2-methoxy-6-polyprenyl-1,4-benzoquinol methylase: CKA34_05275.
  D-Mannose 6-phosphate <=> D-Mannose 1-phosphate (R01818, EC 5.4.2.8). Catalysed by phosphomannomutase: CKA34_04575.
  D-Mannose 1-phosphate <=> GDP-mannose. GTP + D-Mannose 1-phosphate <=> Diphosphate + GDP-mannose (R00885, EC 2.7.7.13). Catalysed by mannose-1-phosphate guanylyltransferase: CKA34_18095.
  L-Galactose <=> L-Galactono-1,4-lactone. L-Galactose + NAD+ <=> L-Galactono-1,4-lactone + NADH + H+ (R07675, EC 1.1.1.122). Catalysed by D-threo-aldose 1-dehydrogenase: CKA34_23760.
  Glycine <=> 5-Aminolevulinate. Succinyl-CoA + Glycine <=> 5-Aminolevulinate + CoA + CO2 (R00830, EC 2.3.1.37). Catalysed by 5-aminolevulinate synthase: hemA (CKA34_19485).
  Anthranilate <=> Anthraniloyl-CoA. ATP + Anthranilate + CoA <=> AMP + Diphosphate + Anthraniloyl-CoA (R00982, EC 6.2.1.32). Catalysed by 2-aminobenzoate-CoA ligase: CKA34_17160.
  Anthraniloyl-CoA <=> 2-Methylquinolin-4-ol. Anthraniloyl-CoA + 2 Malonyl-CoA <=> 2-Methylquinolin-4-ol + 3 CO2 + 3 CoA (R12049, EC 2.3.1.-). Catalysed by acyl carrier protein: CKA34_09245.
  Indoleglycerol phosphate <=> Indole. Indoleglycerol phosphate <=> Indole + D-Glyceraldehyde 3-phosphate (R02340, EC 4.2.1.20). Catalysed by tryptophan synthase alpha chain: CKA34_02965; tryptophan synthase beta chain: trpB.
  L-Methionine <=> S-Adenosyl-L-methionine. Orthophosphate + Diphosphate + S-Adenosyl-L-methionine <=> ATP + L-Methionine + H2O (R00177, EC 2.5.1.6). Catalysed by S-adenosylmethionine synthetase: CKA34_05525.
  L-Tryptophan <=> Tryptamine. L-Tryptophan <=> Tryptamine + CO2 (R00685, EC 4.1.1.105, 4.1.1.28). Catalysed by aromatic-L-amino-acid/L-tryptophan decarboxylase: CKA34_02930, CKA34_06430.
  L-Arogenate <=> L-Phenylalanine. L-Arogenate <=> L-Phenylalanine + H2O + CO2 (R00691, EC 4.2.1.51). Catalysed by prephenate dehydratase: CKA34_03645.
  3-Dehydroshikimate <=> 3,4-Dihydroxybenzoate. 3-Dehydroshikimate <=> 3,4-Dihydroxybenzoate + H2O (R01627, EC 4.2.1.118). Catalysed by 3-dehydroshikimate dehydratase: CKA34_29340.
  L-Glutamate + L-Cysteine => gamma-L-Glutamyl-L-cysteine. ATP + L-Glutamate + L-Cysteine <=> ADP + Orthophosphate + gamma-L-Glutamyl-L-cysteine (R00894, EC 6.3.2.2). Catalysed by glutamate---cysteine ligase: CKA34_06905.
  trans,trans-Farnesyl diphosphate <=> di-trans,poly-cis-Undecaprenyl diphosphate. trans,trans-Farnesyl diphosphate + 8 Isopentenyl diphosphate <=> di-trans,poly-cis-Undecaprenyl diphosphate + 8 Diphosphate (R06447, EC 2.5.1.31). Catalysed by undecaprenyl diphosphate synthase: CKA34_11960.
  trans,trans-Farnesyl diphosphate <=> all-trans-Octaprenyl diphosphate. trans,trans-Farnesyl diphosphate + 5 Isopentenyl diphosphate <=> all-trans-Octaprenyl diphosphate + 5 Diphosphate (R09248, EC 2.5.1.90). Catalysed by octaprenyl-diphosphate synthase: CKA34_07320.
  Acyl-carrier protein + Malonyl-CoA <=> Malonyl-[acyl-carrier protein]. Malonyl-CoA + Acyl-carrier protein <=> CoA + Malonyl-[acyl-carrier protein] (R01626, EC 2.3.1.39). Catalysed by [acyl-carrier-protein] S-malonyltransferase: fabD (CKA34_09235).
  Acetyl-CoA <=> Malonyl-CoA. ATP + Acetyl-CoA + HCO3- <=> ADP + Orthophosphate + Malonyl-CoA (R00742, EC 6.4.1.2). Catalysed by acetyl-CoA carboxylase, biotin carboxylase subunit: accC (CKA34_10285), CKA34_24795; acetyl-CoA carboxylase carboxyl transferase subunit alpha: CKA34_19430; acetyl-CoA carboxylase carboxyl transferase subunit beta: CKA34_02970; acetyl-CoA carboxylase biotin carboxyl carrier protein: accB (CKA34_10290), CKA34_24790.
  Acetaldehyde <=> Acetate. Acetaldehyde + NAD+ + H2O <=> Acetate + NADH + H+ (R00710, EC 1.2.1.3). Catalysed by aldehyde dehydrogenase (NAD+): CKA34_23510, CKA34_29200, CKA34_30310.
  Acetate <=> Acetyl-CoA. ATP + Acetate + CoA <=> AMP + Diphosphate + Acetyl-CoA (R00235, EC 6.2.1.1). Catalysed by acetyl-CoA synthetase: acs (CKA34_02785), CKA34_19155.
  cis-beta-D-Glucosyl-2-hydroxycinnamate <=> cis-2-Hydroxycinnamate. cis-beta-D-Glucosyl-2-hydroxycinnamate + H2O <=> cis-2-Hydroxycinnamate + D-Glucose (R04998, EC 3.2.1.21). Catalysed by beta-glucosidase: CKA34_03260, CKA34_19900, CKA34_33105; beta-glucosidase: CKA34_18365.
  Acetaldehyde <=> Acetate. Acetaldehyde + NADP+ + H2O <=> Acetate + NADPH + H+ (R00711, EC 1.2.1.-). Catalysed by aldehyde dehydrogenase: CKA34_23345.
  Malonyl-CoA <=> Dodecanoyl-[acyl-carrier protein]. Malonyl-CoA + Acetyl-CoA <=> Dodecanoyl-[acyl-carrier protein] (R11671). Catalysed by 3-oxoacyl-[acyl-carrier protein] reductase: CKA34_02180, CKA34_02710, CKA34_08680, fabG (CKA34_09240), CKA34_09865, CKA34_14585, CKA34_17215, CKA34_19575, CKA34_20595, CKA34_24830, CKA34_24835, CKA34_26040, CKA34_27725, CKA34_27755, CKA34_28675, CKA34_29800, fabG (CKA34_30315), CKA34_32285; enoyl-[acyl-carrier protein] reductase I: CKA34_03500, CKA34_07625; [acyl-carrier-protein] S-malonyltransferase: fabD.
  4-Hydroxybenzoyl-CoA <=> 4-Hydroxybenzoate. 4-Hydroxybenzoyl-CoA + H2O <=> 4-Hydroxybenzoate + CoA (R01301, EC 3.1.2.23). Catalysed by 4-hydroxybenzoyl-CoA thioesterase: CKA34_17190.
  L-Aspartate <=> Oxaloacetate. L-Aspartate + 2-Oxoglutarate <=> Oxaloacetate + L-Glutamate (R00355, EC 2.6.1.1). Catalysed by aspartate aminotransferase: CKA34_15440, CKA34_17080, CKA34_21090.
  Oxaloacetate <=> Phosphoenolpyruvate. ATP + Oxaloacetate <=> ADP + Phosphoenolpyruvate + CO2 (R00341, EC 4.1.1.49). Catalysed by phosphoenolpyruvate carboxykinase (ATP): CKA34_03040.
  Phosphoenolpyruvate + Glycerone <=> Pyruvate + Glycerone phosphate (R01012, EC 2.7.1.121). Catalysed by phosphoenolpyruvate---glycerone phosphotransferase subunit DhaK: CKA34_20025, CKA34_20035, CKA34_20660.
  Pyruvate <=> Phosphoenolpyruvate. ATP + Pyruvate <=> ADP + Phosphoenolpyruvate (R00200, EC 2.7.1.40). Catalysed by pyruvate kinase: pyk (CKA34_17830).
  Pyruvate <=> Acetyl-CoA. Pyruvate + CoA + NAD+ <=> Acetyl-CoA + CO2 + NADH + H+ (R00209, EC 1.2.1.104). Catalysed by pyruvate dehydrogenase E1 component subunit alpha: pdhA (CKA34_12040); pyruvate dehydrogenase E1 component subunit beta: CKA34_12045; dihydrolipoyl dehydrogenase: CKA34_00075, lpdA; pyruvate dehydrogenase E2 component (dihydrolipoyllysine-residue acetyltransferase): CKA34_12050.
  Sinapyl alcohol <=> Syringyl lignin (R03919, EC 1.11.1.21). Catalysed by catalase-peroxidase: katG (CKA34_23280).
  3,4-Dihydroxy-L-phenylalanine <=> Dopamine. 3,4-Dihydroxy-L-phenylalanine <=> Dopamine + CO2 (R02080, EC 4.1.1.28). Catalysed by aromatic-L-amino-acid/L-tryptophan decarboxylase: CKA34_02930, CKA34_06430.
  Dopamine <=> 3,4-Dihydroxyphenylacetaldehyde. Dopamine + H2O + Oxygen <=> 3,4-Dihydroxyphenylacetaldehyde + Ammonia + Hydrogen peroxide (R04300, EC 1.4.3.4). Catalysed by monoamine oxidase: CKA34_17870.
  L-Tyrosine <=> 3-(4-Hydroxyphenyl)pyruvate. L-Tyrosine + 2-Oxoglutarate <=> 3-(4-Hydroxyphenyl)pyruvate + L-Glutamate (R00734, EC 2.6.1.1, 2.6.1.57, 2.6.1.9). Catalysed by aspartate aminotransferase: CKA34_15440, CKA34_17080, CKA34_21090; histidinol-phosphate aminotransferase: CKA34_08000, CKA34_08805, CKA34_19335; aromatic-amino-acid transaminase: CKA34_24880.
  L-Tyrosine <=> Tyramine. L-Tyrosine <=> Tyramine + CO2 (R00736, EC 4.1.1.28). Catalysed by aromatic-L-amino-acid/L-tryptophan decarboxylase: CKA34_02930, CKA34_06430.
  Coniferyl alcohol <=> Guaiacyl lignin (R02596, EC 1.11.1.21). Catalysed by catalase-peroxidase: katG.
  4-Coumaryl alcohol <=> p-Hydroxyphenyl lignin (R04007, EC 1.11.1.21). Catalysed by catalase-peroxidase: katG.
  Dimethylallyl diphosphate <=> tRNA containing 6-isopentenyladenosine. Dimethylallyl diphosphate + tRNA adenine <=> Diphosphate + tRNA containing 6-isopentenyladenosine (R01122, EC 2.5.1.75). Catalysed by tRNA dimethylallyltransferase: CKA34_14440.
  Dimethylallyl diphosphate <=> 1-Hydroxy-2-methyl-2-butenyl 4-diphosphate. Dimethylallyl diphosphate + 2 Oxidized ferredoxin + H2O <=> 1-Hydroxy-2-methyl-2-butenyl 4-diphosphate + 2 Reduced ferredoxin + 2 H+ (R08210, EC 1.17.7.4). Catalysed by 4-hydroxy-3-methylbut-2-en-1-yl diphosphate reductase: ispH.
  Menaquinone <=> Menaquinol. Menaquinone + H+ + NADH <=> Menaquinol + NAD+ (R02964, EC 1.6.5.2). Catalysed by NAD(P)H dehydrogenase (quinone): CKA34_18950, CKA34_31135; NAD(P)H dehydrogenase (quinone): wrbA (CKA34_11385), CKA34_12590, wrbA (CKA34_21665); NAD(P)H dehydrogenase (quinone): CKA34_14380, CKA34_31300.
  Phylloquinol <=> Phylloquinone. Phylloquinone + NADH + H+ <=> Phylloquinol + NAD+ (R03816, EC 1.6.5.2). Catalysed by NAD(P)H dehydrogenase (quinone): CKA34_18950, CKA34_31135; NAD(P)H dehydrogenase (quinone): wrbA, CKA34_12590; NAD(P)H dehydrogenase (quinone): CKA34_14380, CKA34_31300.
  Diacetyl <=> (S)-Acetoin. Diacetyl + NADH + H+ <=> (S)-Acetoin + NAD+ (R09078, EC 1.1.1.304). Catalysed by meso-butanediol dehydrogenase / (S,S)-butanediol dehydrogenase / diacetyl reductase: CKA34_29385, CKA34_31200; meso-butanediol dehydrogenase / (S,S)-butanediol dehydrogenase / diacetyl reductase: CKA34_32485.
  2-Oxoglutarate <=> Succinyl-CoA. 2-Oxoglutarate + CoA + NAD+ <=> Succinyl-CoA + CO2 + NADH + H+ (R08549, EC 1.2.1.105). Catalysed by 2-oxoglutarate dehydrogenase E1 component: CKA34_00110; dihydrolipoyl dehydrogenase: CKA34_00075, lpdA; 2-oxoglutarate dehydrogenase E2 component (dihydrolipoamide succinyltransferase): CKA34_00100, CKA34_24885.
  L-Glutamate <=> 2-Oxoglutarate. 2 L-Glutamate + NADP+ <=> L-Glutamine + 2-Oxoglutarate + NADPH + H+ (R00114, EC 1.4.1.13). Catalysed by glutamate synthase (NADPH) large chain: CKA34_18000; glutamate synthase (NADPH) small chain: gltD (CKA34_17995).
  L-Glutamate <=> L-Glutamyl 5-phosphate. ATP + L-Glutamate <=> ADP + L-Glutamyl 5-phosphate (R00239, EC 2.7.2.11). Catalysed by glutamate 5-kinase: CKA34_02520.
  L-Glutamate <=> N-Acetyl-L-glutamate. Acetyl-CoA + L-Glutamate <=> CoA + N-Acetyl-L-glutamate (R00259, EC 2.3.1.1). Catalysed by glutamate N-acetyltransferase / amino-acid N-acetyltransferase: CKA34_19125.
  N-Acetyl-L-glutamate <=> N-Acetyl-L-glutamate 5-phosphate. ATP + N-Acetyl-L-glutamate <=> ADP + N-Acetyl-L-glutamate 5-phosphate (R02649, EC 2.7.2.8). Catalysed by acetylglutamate kinase: argB (CKA34_05630).
  Uroporphyrinogen I <=> Coproporphyrinogen I. Uroporphyrinogen I <=> Coproporphyrinogen I + 4 CO2 (R04972, EC 4.1.1.37). Catalysed by uroporphyrinogen decarboxylase: CKA34_02850.
  Heme <=> Heme O. Heme + H2O + trans,trans-Farnesyl diphosphate <=> Heme O + Diphosphate (R07411, EC 2.5.1.141). Catalysed by heme o synthase: CKA34_07680.
  Heme O <=> Heme A. Heme O + H2O + 2 Acceptor <=> Heme A + 2 Reduced acceptor (R07412, EC 1.17.99.9). Catalysed by heme a synthase: CKA34_09745.
  Heme <=> Biliverdin-IX-delta. Heme + 3 Reduced acceptor + 3 Oxygen <=> Biliverdin-IX-delta + CO + Fe2+ + 3 Acceptor + 3 H2O (R11816, EC 1.14.99.58). Catalysed by heme oxygenase (biliverdin-IX-beta and delta-forming): CKA34_15915.
  3-Phospho-D-glycerate <=> 3-Phospho-D-glyceroyl phosphate. ATP + 3-Phospho-D-glycerate <=> ADP + 3-Phospho-D-glyceroyl phosphate (R01512, EC 2.7.2.3). Catalysed by phosphoglycerate kinase: pgk (CKA34_17655).
  3-Phospho-D-glycerate <=> 3-Phosphonooxypyruvate. 3-Phospho-D-glycerate + NAD+ <=> 3-Phosphonooxypyruvate + NADH + H+ (R01513, EC 1.1.1.95). Catalysed by D-3-phosphoglycerate dehydrogenase / 2-oxoglutarate reductase: CKA34_17380, CKA34_30335.
  L-Serine <=> Pyruvate. L-Serine <=> Pyruvate + Ammonia (R00220, EC 4.3.1.17, 4.3.1.19). Catalysed by L-serine dehydratase: CKA34_12860; threonine dehydratase: CKA34_08005, CKA34_11395, CKA34_17815, CKA34_29675.
  L-Serine <=> O-Phospho-L-serine. O-Phospho-L-serine + H2O <=> L-Serine + Orthophosphate (R00582, EC 3.1.3.3). Catalysed by phosphoserine phosphatase: serB (CKA34_14445).
  O-Phospho-L-serine <=> 3-Phosphonooxypyruvate. O-Phospho-L-serine + 2-Oxoglutarate <=> 3-Phosphonooxypyruvate + L-Glutamate (R04173, EC 2.6.1.52). Catalysed by phosphoserine aminotransferase: CKA34_17385.
  L-Cystathionine <=> L-Homocysteine. L-Cystathionine + H2O <=> L-Homocysteine + Ammonia + Pyruvate (R01286, EC 4.4.1.13). Catalysed by cysteine-S-conjugate beta-lyase: CKA34_11865, CKA34_31060.
  L-Homocysteine <=> L-Methionine. 5-Methyltetrahydrofolate + L-Homocysteine <=> Tetrahydrofolate + L-Methionine (R00946, EC 2.1.1.13). Catalysed by 5-methyltetrahydrofolate--homocysteine methyltransferase: CKA34_14070, CKA34_14145, CKA34_15045.
  2-(2'-Methylthio)ethylmalic acid <=> 3-(2'-Methylthio)ethylmalic acid (R08620, EC 4.2.1.170). Catalysed by 3-isopropylmalate/(R)-2-methylmalate dehydratase large subunit: leuC.
  2-Oxo-5-methylthiopentanoic acid <=> Homomethionine. 2-Oxo-5-methylthiopentanoic acid + L-Amino acid <=> Homomethionine + 2-Oxo acid (R08622, EC 2.6.1.-). Catalysed by branched-chain amino acid aminotransferase: CKA34_08285, CKA34_17865.
  D-Glycerate <=> 2-Phospho-D-glycerate. D-Glycerate + ATP <=> 2-Phospho-D-glycerate + ADP (R08572, EC 2.7.1.165). Catalysed by glycerate 2-kinase: CKA34_17240, CKA34_32745, CKA34_33475.
  2-Phospho-D-glycerate <=> Phosphoenolpyruvate. 2-Phospho-D-glycerate <=> Phosphoenolpyruvate + H2O (R00658, EC 4.2.1.11). Catalysed by enolase 1/2/3: CKA34_12030.
  2-Phospho-D-glycerate <=> 3-Phospho-D-glycerate (R01518, EC 5.4.2.11). Catalysed by 2,3-bisphosphoglycerate-dependent phosphoglycerate mutase: CKA34_04070, CKA34_09225.
  Ammonia <=> L-Glutamine. L-Glutamine + H2O <=> L-Glutamate + Ammonia (R00256, EC 3.5.1.2, 6.3.5.5). Catalysed by glutaminase: CKA34_13285; carbamoyl-phosphate synthase large subunit: CKA34_15365; carbamoyl-phosphate synthase small subunit: CKA34_15320; phosphoribosylformylglycinamidine synthase subunit PurQ / glutaminase: CKA34_13200.
  L-Proline <=> (S)-1-Pyrroline-5-carboxylate. L-Proline + NAD+ <=> (S)-1-Pyrroline-5-carboxylate + NADH + H+ (R01248, EC 1.5.1.2). Catalysed by pyrroline-5-carboxylate reductase: CKA34_15510.
  L-Proline <=> (S)-1-Pyrroline-5-carboxylate. L-Proline + NADP+ <=> (S)-1-Pyrroline-5-carboxylate + NADPH + H+ (R01251, EC 1.5.1.2). Catalysed by pyrroline-5-carboxylate reductase: CKA34_15510.
  L-Proline <=> (S)-1-Pyrroline-5-carboxylate. L-Proline + Quinone <=> (S)-1-Pyrroline-5-carboxylate + Hydroquinone (R01253, EC 1.5.5.2). Catalysed by RHH-type transcriptional regulator, proline utilization regulon repressor / proline dehydrogenase / delta 1-pyrroline-5-carboxylate dehydrogenase: putA (CKA34_22250).
  ATP + Glycerol <=> ADP + sn-Glycerol 3-phosphate (R00847, EC 2.7.1.30). Catalysed by glycerol kinase: glpK (CKA34_16050), CKA34_29425.
  Links D-Glyceraldehyde and D-Glycerate. D-Glyceraldehyde + NAD+ + H2O <=> D-Glycerate + NADH + H+ (R01752, EC 1.2.1.3). Catalysed by aldehyde dehydrogenase (NAD+): CKA34_23510, CKA34_29200, CKA34_30310.
  Phosphatidate <=> CDP-diacylglycerol. CDP-diacylglycerol + H2O <=> CMP + Phosphatidate (R01797, EC 3.6.1.26). Catalysed by CDP-diacylglycerol pyrophosphatase: CKA34_14695, CKA34_24195.
  CDP-diacylglycerol <=> Phosphatidylserine. CDP-diacylglycerol + L-Serine <=> CMP + Phosphatidylserine (R01800, EC 2.7.8.8). Catalysed by CDP-diacylglycerol---serine O-phosphatidyltransferase: pssA (CKA34_09060).
  Phosphatidylserine <=> Phosphatidylethanolamine. Phosphatidylserine <=> Phosphatidylethanolamine + CO2 (R02055, EC 4.1.1.65). Catalysed by phosphatidylserine decarboxylase: CKA34_09065.
  Phosphatidylethanolamine <=> Phosphatidate. Phosphatidylethanolamine + H2O <=> Ethanolamine + Phosphatidate (R02051, EC 3.1.4.4). Catalysed by phospholipase D1/2: CKA34_33625.
  Phosphatidate <=> CDP-diacylglycerol. CTP + Phosphatidate <=> Diphosphate + CDP-diacylglycerol (R01799, EC 2.7.7.41). Catalysed by phosphatidate cytidylyltransferase: CKA34_11965, CKA34_17370.
  CDP-diacylglycerol <=> Phosphatidylcholine. CDP-diacylglycerol + Choline <=> CMP + Phosphatidylcholine (R05794, EC 2.7.8.24). Catalysed by phosphatidylcholine synthase: CKA34_12240.
  Phosphatidylcholine <=> Phosphatidate. Phosphatidylcholine + H2O <=> Phosphatidate + Choline (R01310, EC 3.1.4.4). Catalysed by phospholipase D1/2: CKA34_33625.
  Phosphatidate <=> 1-Acyl-sn-glycerol 3-phosphate. Phosphatidate + CoA <=> 1-Acyl-sn-glycerol 3-phosphate + Acyl-CoA (R02241, EC 2.3.1.51). Catalysed by 1-acyl-sn-glycerol-3-phosphate acyltransferase: CKA34_19310.
  Phosphatidylcholine <=> 1,2-Diacyl-sn-glycerol. Phosphatidylcholine + H2O <=> 1,2-Diacyl-sn-glycerol + Choline phosphate (R01312, EC 3.1.4.3). Catalysed by phospholipase C: CKA34_18280.
  1,2-Diacyl-sn-glycerol <=> Phosphatidate. ATP + 1,2-Diacyl-sn-glycerol <=> ADP + Phosphatidate (R02240, EC 2.7.1.107). Catalysed by diacylglycerol kinase (ATP): CKA34_13770.
  Phosphatidylethanolamine <=> 1,2-Diacyl-sn-glycerol. Phosphatidylethanolamine + H2O <=> 1,2-Diacyl-sn-glycerol + Ethanolamine phosphate (R02052, EC 3.1.4.3). Catalysed by phospholipase C: CKA34_18280.
  Phosphatidylethanolamine <=> Phosphatidyl-N-methylethanolamine. S-Adenosyl-L-methionine + Phosphatidylethanolamine <=> S-Adenosyl-L-homocysteine + Phosphatidyl-N-methylethanolamine (R02056, EC 2.1.1.17). Catalysed by phosphatidylethanolamine/phosphatidyl-N-methylethanolamine N-methyltransferase: CKA34_05030, CKA34_05720, CKA34_24045.
  Phosphatidyl-N-methylethanolamine <=> Phosphatidyl-N-dimethylethanolamine. S-Adenosyl-L-methionine + Phosphatidyl-N-methylethanolamine <=> S-Adenosyl-L-homocysteine + Phosphatidyl-N-dimethylethanolamine (R03424, EC 2.1.1.71). Catalysed by phosphatidylethanolamine/phosphatidyl-N-methylethanolamine N-methyltransferase: CKA34_05030, CKA34_05720, CKA34_24045.
  Phosphatidyl-N-dimethylethanolamine <=> Phosphatidylcholine. S-Adenosyl-L-methionine + Phosphatidyl-N-dimethylethanolamine <=> S-Adenosyl-L-homocysteine + Phosphatidylcholine (R01320, EC 2.1.1.71). Catalysed by phosphatidylethanolamine/phosphatidyl-N-methylethanolamine N-methyltransferase: CKA34_05030, CKA34_05720, CKA34_24045.
  ADP <=> ATP. ATP + NDP <=> ADP + Nucleoside triphosphate (R00331, EC 2.7.4.6). Catalysed by nucleoside-diphosphate kinase: CKA34_09365.
  L-Glutamate 5-semialdehyde <=> L-Glutamyl 5-phosphate. L-Glutamate 5-semialdehyde + Orthophosphate + NADP+ <=> L-Glutamyl 5-phosphate + NADPH + H+ (R03313, EC 1.2.1.41). Catalysed by glutamate-5-semialdehyde dehydrogenase: CKA34_02525.
  N-Acetyl-L-glutamate 5-semialdehyde <=> N-Acetyl-L-glutamate 5-phosphate. N-Acetyl-L-glutamate 5-semialdehyde + Orthophosphate + NADP+ <=> N-Acetyl-L-glutamate 5-phosphate + NADPH + H+ (R03443, EC 1.2.1.38). Catalysed by N-acetyl-gamma-glutamyl-phosphate reductase: argC (CKA34_09755).
  L-Ornithine <=> Putrescine. L-Ornithine <=> Putrescine + CO2 (R00670, EC 4.1.1.17). Catalysed by ornithine decarboxylase: CKA34_18295, CKA34_31950.
  L-Ornithine <=> L-Proline. L-Ornithine <=> L-Proline + Ammonia (R00671, EC 4.3.1.12). Catalysed by ornithine cyclodeaminase: CKA34_23565.
  sn-Glycerol 3-phosphate <=> Glycerone phosphate. sn-Glycerol 3-phosphate + NAD+ <=> Glycerone phosphate + NADH + H+ (R00842, EC 1.1.1.94). Catalysed by glycerol-3-phosphate dehydrogenase (NAD(P)+): CKA34_00185.
  sn-Glycerol 3-phosphate <=> Glycerone phosphate. sn-Glycerol 3-phosphate + NADP+ <=> Glycerone phosphate + NADPH + H+ (R00844, EC 1.1.1.94). Catalysed by glycerol-3-phosphate dehydrogenase (NAD(P)+): CKA34_00185.
  sn-Glycerol 3-phosphate <=> Glycerone phosphate. sn-Glycerol 3-phosphate + FAD <=> Glycerone phosphate + FADH2 (R00848, EC 1.1.5.3). Catalysed by glycerol-3-phosphate dehydrogenase: CKA34_19585, CKA34_19785.
